One subsystem of gapfilled_cpd00002_c0 (C-CoMP-STC/GEM-mit1002), a genome-scale metabolic model of an organism or community that the file does not name: 35 reactions and 18 genes.
The model file names no subsystems; reactions are grouped by the subsystem or pathway that their identifiers have in BiGG, VMH, KEGG or MetaCyc, so a group may be only a fragment of its pathway.

- (R)-3-Hydroxyoctanoyl-[acyl-carrier protein] ⇌ H2O + (2E)-Octenoyl-[acp] in the cytosol. (3R)-3-Hydroxybutanoyl-[acyl-carrier-protein] hydro-lyase (EC 2.3.1.85, 2.3.1.86, 4.2.1.58), encoded by 1960 or 988.
- NADH + H+ + (2E)-Octenoyl-[acp] → NAD + Octanoyl-ACP in the cytosol. Octanoyl-[acyl-carrier protein]:malonyl-CoA C-acyltransferase(decarboxylating, oxoacyl- and enoyl-reducing) (EC 1.3.1.9, 2.3.1.86), encoded by 3377.
- Octanoyl-ACP + Malonyl-acyl-carrierprotein- → CO2 + 3-oxodecanoyl-acp + ACP in the cytosol. Octanoyl-[acyl-carrier protein]:malonyl-[acyl-carrier-protein] C-acyltransferase (decarboxylating) (EC 2.3.1.179, 2.3.1.180, 2.3.1.41), encoded by 2453 or 1666.
- NADP + (R)-3-Hydroxydecanoyl-[acyl-carrier protein] ⇌ NADPH + H+ + 3-oxodecanoyl-acp in the cytosol. (3R)-3-Hydroxydecanoyl-[acyl-carrier-protein]:NADP+ oxidoreductase (EC 1.1.1.100, 2.3.1.85, 2.3.1.86), encoded by 1664.
- CoA + H+ + hexadecanoyl-acp ⇌ Palmitoyl-CoA + ACP in the cytosol. [Acyl-carrier-protein] acetyltransferase, encoded by 1663.
- H+ + Malonyl-CoA + ACP ⇌ CoA + Malonyl-acyl-carrierprotein- in the cytosol. Malonyl-CoA:[acyl-carrier-protein] S-malonyltransferase (EC 2.3.1.39, 2.3.1.85, 2.3.1.86), encoded by 1665 or 1663.
- Butyryl-ACP + Malonyl-acyl-carrierprotein- → CO2 + 3-Oxohexanoyl-[acp] + ACP in the cytosol. butyryl-[acyl-carrier protein]:malonyl-[acyl-carrier-protein] C-acyltransferase (decarboxylating) (EC 2.3.1.179, 2.3.1.180, 2.3.1.41), encoded by 2453 or 1666.
- NADP + D-3-Hydroxyhexanoyl-[acp] ⇌ NADPH + 3-Oxohexanoyl-[acp] in the cytosol. (3R)-3-Hydroxyhexanoyl-[acyl-carrier-protein]:NADP+ oxidoreductase (EC 1.1.1.100, 2.3.1.85, 2.3.1.86), encoded by 1664.
- Acetyl-CoA + ACP ⇌ CoA + Acetyl-ACP in the cytosol. acetyl-CoA:[acyl-carrier-protein] S-acetyltransferase (EC 2.3.1.179, 2.3.1.180, 2.3.1.38), encoded by 1665.
- Malonyl-acyl-carrierprotein- + Acetyl-ACP → CO2 + Acetoacetyl-ACP + ACP in the cytosol. Acyl-[acyl-carrier-protein]:malonyl-[acyl-carrier-protein] C-acyltransferase (decarboxylating) (EC 2.3.1.179, 2.3.1.180, 2.3.1.41), encoded by 2453 or 1666.
- NADP + (R)-3-Hydroxybutanoyl-[acyl-carrier protein] ⇌ NADPH + Acetoacetyl-ACP in the cytosol. (3R)-3-Hydroxybutanoyl-[acyl-carrier protein]:NADP+ oxidoreductase (EC 1.1.1.100, 2.3.1.85, 2.3.1.86), encoded by 1664.
- H+ + Hexanoyl-ACP + Malonyl-acyl-carrierprotein- → CO2 + 3-oxooctanoyl-acp + ACP in the cytosol. hexanoyl-[acyl-carrier protein]:malonyl-[acyl-carrier-protein] C-acyltransferase (decarboxylating) (EC 2.3.1.179, 2.3.1.180, 2.3.1.41), encoded by 2453 or 1666.
- NADP + (R)-3-Hydroxyoctanoyl-[acyl-carrier protein] ⇌ NADPH + H+ + 3-oxooctanoyl-acp in the cytosol. (3R)-3-Hydroxyoctanoyl-[acyl-carrier-protein]:NADP+ oxidoreductase (EC 1.1.1.100, 2.3.1.85, 2.3.1.86), encoded by 1664.
- Acetyl-CoA + Malonyl-acyl-carrierprotein- → CoA + CO2 + Acetoacetyl-ACP in the cytosol. FabH (EC 2.3.1.180), encoded by 1662.
- Decanoyl-ACP + Malonyl-acyl-carrierprotein- → CO2 + 3-oxododecanoyl-acp + ACP in the cytosol. Decanoyl-[acyl-carrier protein]:malonyl-[acyl-carrier-protein] C-acyltransferase (decarboxylating) (EC 2.3.1.179, 2.3.1.180, 2.3.1.41), encoded by 2453 or 1666.
- NADP + D-3-Hydroxydodecanoyl-[acp] ⇌ NADPH + 3-oxododecanoyl-acp in the cytosol. (3R)-3-Hydroxydodecanoyl-[acyl-carrier-protein]:NADP+ oxidoreductase (EC 1.1.1.100, 2.3.1.85, 2.3.1.86), encoded by 1664.
- Dodecanoyl-ACP + Malonyl-acyl-carrierprotein- → CO2 + 3-oxotetradecanoyl-acp + ACP in the cytosol. dodecanoyl-[acyl-carrier-protein]:malonyl-[acyl-carrier-protein] C-acyltransferase (decarboxylating) (EC 2.3.1.179, 2.3.1.180, 2.3.1.41), encoded by 2453 or 1666.
- NADP + HMA ⇌ NADPH + 3-oxotetradecanoyl-acp in the cytosol. (3R)-3-Hydroxytetradecanoyl-[acyl-carrier-protein]:NADP+ oxidoreductase (EC 1.1.1.100, 2.3.1.85, 2.3.1.86), encoded by 1664.
- Myristoyl-ACP + Malonyl-acyl-carrierprotein- → CO2 + 3-oxohexadecanoyl-acp + ACP in the cytosol. Tetradecanoyl-[acyl-carrier protein]:malonyl-[acyl-carrier-protein] C-acyltransferase (decarboxylating) (EC 2.3.1.179, 2.3.1.180, 2.3.1.41), encoded by 2453 or 1666.
- NADP + R-3-hydroxypalmitoyl-acyl-carrierprotein- ⇌ NADPH + 3-oxohexadecanoyl-acp in the cytosol. (3R)-3-Hydroxypalmitoyl-[acyl-carrier-protein]:NADP+ oxidoreductase (EC 1.1.1.100, 2.3.1.85, 2.3.1.86), encoded by 1664.
- (R)-3-Hydroxybutanoyl-[acyl-carrier protein] ⇌ H2O + But-2-enoyl-[acyl-carrier protein] in the cytosol. (3R)-3-Hydroxybutanoyl-[acyl-carrier-protein] hydro-lyase (EC 4.2.1.58), encoded by 988 or 1960.
- NADH + 2 H+ + But-2-enoyl-[acyl-carrier protein] → NAD + Butyryl-ACP in the cytosol. Butyryl-[acyl-carrier protein]:malonyl-CoA C-acyltransferase(decarboxylating, oxoacyl- and enoyl-reducing) (EC 1.3.1.9, 2.3.1.86), encoded by 3377.
- HMA ⇌ H2O + (2E)-Tetradecenoyl-[acp] in the cytosol. (3R)-3-Hydroxypalmitoyl-[acyl-carrier-protein] hydro-lyase (EC 2.3.1.85, 2.3.1.86, 4.2.1.59), encoded by 1960.
- NADH + 2 H+ + (2E)-Tetradecenoyl-[acp] → NAD + Myristoyl-ACP in the cytosol. Tetradecanoyl-[acyl-carrier protein]:malonyl-CoA C-acyltransferase(decarboxylating, oxoacyl- and enoyl-reducing) (EC 1.3.1.9, 2.3.1.86), encoded by 3377.
- D-3-Hydroxyhexanoyl-[acp] ⇌ H2O + (2E)-Hexenoyl-[acp] in the cytosol. (3R)-3-Hydroxybutanoyl-[acyl-carrier-protein] hydro-lyase (EC 2.3.1.85, 2.3.1.86, 4.2.1.58), encoded by 988 or 1960.
- NADH + H+ + (2E)-Hexenoyl-[acp] → NAD + Hexanoyl-ACP in the cytosol. Hexanoyl-[acyl-carrier protein]:malonyl-CoA C-acyltransferase(decarboxylating, oxoacyl- and enoyl-reducing) (EC 1.3.1.9, 2.3.1.86), encoded by 3377.
- ATP + CoA + Palmitate → PPi + AMP + H+ + Palmitoyl-CoA in the cytosol. Palmitate:CoA ligase (AMP-forming) (EC 6.2.1.3), encoded by 2502 or 3251 or 2279 or 2454 or 744 or 2455 or 781.
- D-3-Hydroxydodecanoyl-[acp] ⇌ H2O + (2E)-Dodecenoyl-[acp] in the cytosol. (3R)-3-Hydroxybutanoyl-[acyl-carrier-protein] hydro-lyase (EC 2.3.1.85, 2.3.1.86, 4.2.1.58), encoded by 988 or 1960.
- NADH + 2 H+ + (2E)-Dodecenoyl-[acp] → NAD + Dodecanoyl-ACP in the cytosol. Dodecanoyl-[acyl-carrier protein]:malonyl-CoA C-acyltransferase(decarboxylating, oxoacyl- and enoyl-reducing) (EC 1.3.1.9, 2.3.1.86), encoded by 3377.
- ATP + Acetyl-CoA + H2CO3 → ADP + Phosphate + H+ + Malonyl-CoA in the cytosol. Acetyl-CoA:carbon-dioxide ligase (ADP-forming) (EC 6.4.1.2), encoded by 993 or 2443.
- R-3-hydroxypalmitoyl-acyl-carrierprotein- ⇌ H2O + (2E)-Hexadecenoyl-[acp] in the cytosol. (3R)-3-Hydroxypalmitoyl-[acyl-carrier-protein] hydro-lyase (EC 2.3.1.85, 2.3.1.86, 4.2.1.61), encoded by 988 or 1960.
- NADH + H+ + (2E)-Hexadecenoyl-[acp] → NAD + hexadecanoyl-acp in the cytosol. Hexadecanoyl-[acyl-carrier protein]:malonyl-CoA C-acyltransferase(decarboxylating, oxoacyl- and enoyl-reducing) (EC 1.3.1.9, 2.3.1.86), encoded by 3377.
- (R)-3-Hydroxydecanoyl-[acyl-carrier protein] ⇌ H2O + H+ + (2E)-Decenoyl-[acp] in the cytosol. (3R)-3-Hydroxybutanoyl-[acyl-carrier-protein] hydro-lyase (EC 2.3.1.85, 2.3.1.86, 4.2.1.58), encoded by 1960.
- NADH + 2 H+ + (2E)-Decenoyl-[acp] → NAD + Decanoyl-ACP in the cytosol. Decanoyl-[acyl-carrier protein]:malonyl-CoA C-acyltransferase(decarboxylating, oxoacyl- and enoyl-reducing) (EC 1.3.1.9, 2.3.1.86), encoded by 3377.
- (2E)-Decenoyl-[acp] ⇌ cis-3-Decenoyl-[acyl-carrier protein] in the cytosol. decenoyl-[acyl-carrier-protein] delta2-trans-delta3-cis-isomerase (EC 5.3.3.14), encoded by 1960 or 1960.

Subsystem: Fatty acid biosynthesis